results_no_weight_file (opencobra/cobratoolbox): formaldehyde oxidation II (glutathione-dependent)
Organism: Escherichia coli str. K-12 substr. MG1655
3 reactions.
The model file names no subsystems; reactions are grouped by the subsystem or pathway that their identifiers have in BiGG, VMH, KEGG or MetaCyc, so a group may be only a fragment of its pathway.

1. S-(hydroxymethyl)glutathione:NADP+ oxidoreductase
   Hydroxymethylglutathione + NADP+ <=> S-Formylglutathione + H+ + NADPH  (cytosol)

2. S-(hydroxymethyl)glutathione:NADP+ oxidoreductase
   NADP+ + Hydroxymethylglutathione <=> H+ + NADPH + S-Formylglutathione  (extracellular space)

3. S-(hydroxymethyl)glutathione:NADP+ oxidoreductase
   NADP+ + Hydroxymethylglutathione <=> H+ + NADPH + S-Formylglutathione  (periplasm)